One subsystem of KBase model GCF_000013665.1, a genome-scale metabolic model of Saccharophagus degradans 2-40: 11 reactions and 11 genes.
The model file names no subsystems; reactions are grouped by the subsystem or pathway that their identifiers have in BiGG, VMH, KEGG or MetaCyc, so a group may be only a fragment of its pathway.

- NAD + L-Malate <-> NADH + Oxaloacetate + H+ in the cytosol. (S)-malate:NAD+ oxidoreductase (EC 1.1.1.299, 1.1.1.37), encoded by SDE_RS08685. KEGG R00342.
- H2O + Acetyl-CoA + Oxaloacetate -> CoA + H+ + Citrate in the cytosol. acetyl-CoA:oxaloacetate C-acetyltransferase (thioester-hydrolysing) (EC 2.3.3.1, 2.3.3.16, 2.3.3.3), encoded by gltA. KEGG R00351.
- Citrate <-> H2O + cis-Aconitate in the cytosol. citrate hydro-lyase (cis-aconitate-forming) (EC 4.2.1.3, 4.2.1.4), encoded by acnB or acnA. KEGG R01325.
- Isocitrate <-> H2O + cis-Aconitate in the cytosol. isocitrate hydro-lyase (cis-aconitate-forming) (EC 4.2.1.3), encoded by acnB or acnA. KEGG R01900.
- ATP + CoA + Succinate <-> ADP + Phosphate + Succinyl-CoA in the cytosol. Succinate:CoA ligase (ADP-forming) (EC 6.2.1.5), encoded by sucD and sucC. KEGG R00405.
- Succinyl-CoA + Dihydrolipoamide <-> CoA + S-Succinyldihydrolipoamide in the cytosol. succinyl-CoA:enzyme N6-(dihydrolipoyl)lysine S-succinyltransferase (EC 2.3.1.61), encoded by odhB. KEGG R02570.
- Lipoamide + 3-Carboxy-1-hydroxypropyl-ThPP <-> TPP + S-Succinyldihydrolipoamide in the cytosol. 3-Carboxy-1-hydroxypropyl-ThPP:lipoamde (EC 1.2.4.2), encoded by SDE_RS11050. KEGG R03316.
- 2-Oxoglutarate + TPP + H+ -> CO2 + 3-Carboxy-1-hydroxypropyl-ThPP in the cytosol. 2-Oxoglutarate:Thiamin diphosphate 2-oxidoreductase(decarboxylating (EC 1.2.4.2), encoded by SDE_RS11050. KEGG R00621.
- L-Malate <-> H2O + Fumarate in the cytosol. (S)-malate hydro-lyase (fumarate-forming) (EC 4.2.1.2), encoded by SDE_RS04675 or SDE_RS10465. KEGG R01082.
- NADP + Isocitrate <-> NADPH + H+ + Oxalosuccinate in the cytosol. Isocitrate:NADP+ oxidoreductase (decarboxylating) (EC 1.1.1.42), encoded by SDE_RS08810. KEGG R01899.
- H+ + Oxalosuccinate -> CO2 + 2-Oxoglutarate in the cytosol. oxalosuccinate carboxy-lyase (2-oxoglutarate-forming) (EC 1.1.1.42, 4.1.1.-), encoded by SDE_RS08810. KEGG R00268.

Genes: SDE_RS08810, SDE_RS11050, odhB, SDE_RS08685, sucD, sucC, SDE_RS04675, SDE_RS10465, acnB, acnA, gltA

Subsystem: Citrate cycle (TCA cycle)